Pathway: Nucleotide excision repair - Acinetobacter baumannii SDF
KEGG pathway abm03420
Organism: Acinetobacter baumannii SDF (Prokaryotes > Bacteria > other Gammaproteobacteria > Acinetobacter)
The steps and any description are KEGG's general ones. This genome's genes are matched to them by orthology.
Class: Genetic Information Processing > Replication and repair

[Genes]
mfd (ABSDF1843): transcription-repair coupling protein [K03723; EC 5.6.2.4]
uvrA (ABSDF3403): excinuclease ABC subunit A [K03701]
uvrB (ABSDF0970): excinuclease ABC subunit B (ATP-dependent DNA excision repair enzyme UvrAC) [K03702]
uvrC (ABSDF3216): excinuclease ABC subunit C; UvrC with UvrAB is a DNA excision repair enzyme [K03703]
ABSDF3070: putative ATP-dependent DNA helicase (PcrA) [K03657; EC 5.6.2.4]
polA (ABSDF2897): DNA polymerase I, 3'--> 5' polymerase, 5'--> 3' and 3'--> 5' exonuclease [K02335; EC 2.7.7.7]
ligA (ABSDF2659): DNA ligase [K01972; EC 6.5.1.2]
